Klebsiella_variicola_Metacyc (JunGeng/Microbiota-D3): reductive TCA cycle II
Organism: Klebsiella variicola
6 reactions and 13 genes.

reaction | equation | compartment | EC | gene rule | PMID
FUMHYDR-RXN: fumarase;fumarate hydratase;fumarase C;fumarase A;fumarase B | (S)-malate <=> fumarate + H2O | system | 4.2.1.2 | WP_012541399.1 or WP_012541897.1 or WP_012968340.1 or WP_040968471.1 | -
R601-RXN: fumarate reductase | fumarate + MQH2 <=> Menaquinones + succinate | system | 1.3.5.4 | WP_002885526.1 or WP_002885530.1 or WP_004177729.1 or WP_008807207.1 | -
SUCCCOASYN-RXN: succinyl-CoA synthetase (ADP-forming);succinate-CoA ligase;Succinyl-CoA ligase;succinyl-CoA ligase | ATP + coenzyme A + succinate <=> ADP + phosphate + succinyl-CoA | system | 6.2.1.5 | WP_002895039.1 or WP_004885990.1 | -
ACONITATEDEHYDR-RXN: citrate hydro-lyase;citrate dehydratase;citrate hydro-lyase (cis-aconitate-forming);aconitase;aconitate hydratase;Cytoplasmic aconitate hydratase | citrate <=> cis-aconitate + H2O | system | - | WP_022065863.1 or WP_071891597.1 | -
ACONITATEHYDR-RXN: D-threo-isocitrate hydro-lyase (cis-aconitate-forming);aconitate hydratase;aconitase | cis-aconitate + H2O <=> D-threo-isocitrate | system | - | WP_022065863.1 | -
MALATE-DEH-RXN: malate dehydrogenase;malate dehydrogenase (NAD-linked);malate dehydrogenase (NAD) | (S)-malate + NAD+ <=> NADH + oxaloacetate + H+ | system | 1.1.1.37 | WP_008806678.1 | -